Coenzyme B Biosynthesis in Methanosarcina acetivorans
Subsystem of all_models_refined (auz107/DS_Lab), a genome-scale metabolic model of Methanosarcina acetivorans. It holds 18 reactions.
The model file names no subsystems; reactions are grouped by the subsystem or pathway that their identifiers have in BiGG, VMH, KEGG or MetaCyc, so a group may be only a fragment of its pathway.

reaction | equation | compartment | EC | gene rule | PMID
AKGCAL: alpha-ketoglutarate CoA ligase | 2-Oxoglutarate + Acetyl-CoA -> H+ + CoA + hacon-T | cytosol | 4.1.3 | - | -
THACH: trans-homoaconitate hydrolase | H2O + hacon-T <-> S-homocitrate | cytosol | - | - | -
SHCD: S-homocitrate dehydratase | S-homocitrate <-> H2O + hacon-C | cytosol | - | - | -
CHACH: cis-homoaconitate hydrolase | H2O + hacon-C <-> ihcit-T | cytosol | - | - | -
TIHCD: threo-isohomocitrate dehydrogenase | NAD+ + ihcit-T -> CO2 + NADH + 2-oxohexanedioic acid | cytosol | - | - | -
AKACAL: alpha-ketoadipate CoA ligase | H2O + Acetyl-CoA + 2-oxohexanedioic acid -> H+ + CoA + (R)-(homo)2citrate | cytosol | - | - | -
RH2CD: R-homo2citrate dehydratase | (R)-(homo)2citrate <-> H2O + h2acon-C | cytosol | 4.2.1.114 | - | -
CH2ACH: cis-homo2aconitate hydrolase | H2O + h2acon-C <-> (-)threo-iso(homo)2citrate | cytosol | 4.2.1.114 | - | -
TIH2CD: threo-isohomo2citrate dehydrogenase | NAD+ + (-)threo-iso(homo)2citrate -> CO2 + NADH + 2-oxoheptanedioic acid | cytosol | - | - | -
AKPCAL: alpha-ketopimelate CoA ligase | H2O + Acetyl-CoA + 2-oxoheptanedioic acid -> H+ + CoA + (R)-(homo)3citrate | cytosol | - | - | -
RH3CD: R-homo3citrate dehydratase | (R)-(homo)3citrate <-> H2O + h3acon-C | cytosol | 4.2.1.114 | - | -
CH3ACH: cis-homo3aconitate hydrolase | H2O + h3acon-C <-> (-)threo-iso(homo)3citrate | cytosol | 4.2.1.114 | - | -
TIH3CD: threo-isohomo3citrate dehydrogenase | NAD+ + (-)threo-iso(homo)3citrate -> CO2 + NADH + 2-oxooctanedioic acid | cytosol | - | - | -
AKSCAL: alpha-ketosubmerate CoA ligase | H2O + Acetyl-CoA + 2-oxooctanedioic acid -> (R)-Glycerate + Pimeloyl-CoA | cytosol | - | - | -
AKSDC: alpha-ketosubmerate decarboxylase | H+ + 2-oxooctanedioic acid -> CO2 + 7-oxoheptanoic acid | cytosol | - | - | -
7MHS: 7-mercaptoheptanoate synthase | H+ + NADH + cys-L + 7-oxoheptanoic acid -> NAD+ + 7-mercaptoheptanoic acid + ser-L | cytosol | - | - | -
7MHTS: 7-mercaptoheptanoylthreonine synthase | ATP C10H12N5O13P3 + 7-mercaptoheptanoic acid + thr-L -> H+ + Phosphate + ADP C10H12N5O10P2 + 7-mercaptoheptanoylthreonine | cytosol | - | - | -
COBS: coenzyme b synthatse | ATP C10H12N5O13P3 + 7-mercaptoheptanoylthreonine -> H+ + ADP C10H12N5O10P2 + Coenzyme b | cytosol | 2.7.1.- | - | -